Fatty acid biosynthesis in Lactiplantibacillus plantarum
Subsystem of Lactobacillus plantarum strain Nizo2262 (Tjmoutinho/Lactobacillus), a genome-scale metabolic model of Lactiplantibacillus plantarum. It holds 18 reactions and 5 genes.
The model file names no subsystems; reactions are grouped by the subsystem or pathway that their identifiers have in BiGG, VMH, KEGG or MetaCyc, so a group may be only a fragment of its pathway.

1. Dodecanoyl-[acyl-carrier protein]:malonyl-CoA C-acyltransferase(decarboxylating, oxoacyl- and enoyl-reducing) (rxn05324_c), EC 1.3.1.9, 2.3.1.86
   NADH + 2 H+ + (2E)-Dodecenoyl-[acp] => NAD + Dodecanoyl-ACP  (cytosol)
   Genes: 1590_._236_._peg_._1302

2. dodecanoyl-[acyl-carrier-protein]:malonyl-[acyl-carrier-protein] C-acyltransferase (decarboxylating) (rxn05345_c), EC 2.3.1.179, 2.3.1.180, 2.3.1.41
   Dodecanoyl-ACP + Malonyl-acyl-carrierprotein- => CO2 + 3-oxotetradecanoyl-acp + ACP  (cytosol)
   Genes: (1590_._236_._peg_._1312 or 1590_._236_._peg_._557) and 1590_._236_._peg_._1308

3. [Acyl-carrier-protein] acetyltransferase (rxn05458_c)
   CoA + H+ + hexadecanoyl-acp <=> Palmitoyl-CoA + ACP  (cytosol)
   Genes: 1590_._236_._peg_._1310

4. Malonyl-CoA:[acyl-carrier-protein] S-malonyltransferase (rxn05465_c), EC 2.3.1.39, 2.3.1.85, 2.3.1.86
   H+ + Malonyl-CoA + ACP <=> CoA + Malonyl-acyl-carrierprotein-  (cytosol)
   Genes: 1590_._236_._peg_._1310

5. butyryl-[acyl-carrier protein]:malonyl-[acyl-carrier-protein] C-acyltransferase (decarboxylating) (rxn05346_c), EC 2.3.1.179, 2.3.1.180, 2.3.1.41
   Butyryl-ACP + Malonyl-acyl-carrierprotein- => CO2 + 3-Oxohexanoyl-[acp] + ACP  (cytosol)
   Genes: (1590_._236_._peg_._1312 or 1590_._236_._peg_._557) and 1590_._236_._peg_._1308

6. acetyl-CoA:[acyl-carrier-protein] S-acetyltransferase (rxn05349_c), EC 2.3.1.179, 2.3.1.180, 2.3.1.38
   Acetyl-CoA + ACP <=> CoA + Acetyl-ACP  (cytosol)
   Genes: (1590_._236_._peg_._1312 or 1590_._236_._peg_._557) and 1590_._236_._peg_._1308

7. Acyl-[acyl-carrier-protein]:malonyl-[acyl-carrier-protein] C-acyltransferase (decarboxylating) (rxn05347_c), EC 2.3.1.179, 2.3.1.180, 2.3.1.41
   Malonyl-acyl-carrierprotein- + Acetyl-ACP => CO2 + Acetoacetyl-ACP + ACP  (cytosol)
   Genes: (1590_._236_._peg_._1312 or 1590_._236_._peg_._557) and 1590_._236_._peg_._1308

8. hexanoyl-[acyl-carrier protein]:malonyl-[acyl-carrier-protein] C-acyltransferase (decarboxylating) (rxn05350_c), EC 2.3.1.179, 2.3.1.180, 2.3.1.41
   H+ + Hexanoyl-ACP + Malonyl-acyl-carrierprotein- => CO2 + 3-oxooctanoyl-acp + ACP  (cytosol)
   Genes: (1590_._236_._peg_._1312 or 1590_._236_._peg_._557) and 1590_._236_._peg_._1308

9. Decanoyl-[acyl-carrier protein]:malonyl-[acyl-carrier-protein] C-acyltransferase (decarboxylating) (rxn05348_c), EC 2.3.1.179, 2.3.1.180, 2.3.1.41
   Decanoyl-ACP + Malonyl-acyl-carrierprotein- => CO2 + 3-oxododecanoyl-acp + ACP  (cytosol)
   Genes: (1590_._236_._peg_._1312 or 1590_._236_._peg_._557) and 1590_._236_._peg_._1308

10. Tetradecanoyl-[acyl-carrier protein]:malonyl-[acyl-carrier-protein] C-acyltransferase (decarboxylating) (rxn05344_c), EC 2.3.1.179, 2.3.1.180, 2.3.1.41
   Myristoyl-ACP + Malonyl-acyl-carrierprotein- => CO2 + 3-oxohexadecanoyl-acp + ACP  (cytosol)
   Genes: (1590_._236_._peg_._1312 or 1590_._236_._peg_._557) and 1590_._236_._peg_._1308

11. Octanoyl-[acyl-carrier protein]:malonyl-[acyl-carrier-protein] C-acyltransferase (decarboxylating) (rxn05343_c), EC 2.3.1.179, 2.3.1.180, 2.3.1.41
   Octanoyl-ACP + Malonyl-acyl-carrierprotein- => CO2 + 3-oxodecanoyl-acp + ACP  (cytosol)
   Genes: (1590_._236_._peg_._1312 or 1590_._236_._peg_._557) and 1590_._236_._peg_._1308

12. Decanoyl-[acyl-carrier protein]:malonyl-CoA C-acyltransferase(decarboxylating, oxoacyl- and enoyl-reducing) (rxn05327_c), EC 1.3.1.9, 2.3.1.86
   NADH + 2 H+ + (2E)-Decenoyl-[acp] => NAD + Decanoyl-ACP  (cytosol)
   Genes: 1590_._236_._peg_._1302

13. Butyryl-[acyl-carrier protein]:malonyl-CoA C-acyltransferase(decarboxylating, oxoacyl- and enoyl-reducing) (rxn05322_c), EC 1.3.1.9, 2.3.1.86
   NADH + 2 H+ + But-2-enoyl-[acyl-carrier protein] => NAD + Butyryl-ACP  (cytosol)
   Genes: 1590_._236_._peg_._1302

14. rxn07579 (rxn07579_c), EC 1.3.1.-, 1.3.1.9
   NADH + H+ + (2E)-Octadecenoyl-[acp] <=> NAD + Stearoyl-[acyl-carrier protein]  (cytosol)
   Genes: 1590_._236_._peg_._1302

15. Octanoyl-[acyl-carrier protein]:malonyl-CoA C-acyltransferase(decarboxylating, oxoacyl- and enoyl-reducing) (rxn05325_c), EC 1.3.1.9, 2.3.1.86
   NADH + H+ + (2E)-Octenoyl-[acp] => NAD + Octanoyl-ACP  (cytosol)
   Genes: 1590_._236_._peg_._1302

16. Hexadecanoyl-[acyl-carrier protein]:malonyl-CoA C-acyltransferase(decarboxylating, oxoacyl- and enoyl-reducing) (rxn05328_c), EC 1.3.1.9, 2.3.1.86
   NADH + H+ + (2E)-Hexadecenoyl-[acp] => NAD + hexadecanoyl-acp  (cytosol)
   Genes: 1590_._236_._peg_._1302

17. Tetradecanoyl-[acyl-carrier protein]:malonyl-CoA C-acyltransferase(decarboxylating, oxoacyl- and enoyl-reducing) (rxn05323_c), EC 1.3.1.9, 2.3.1.86
   NADH + 2 H+ + (2E)-Tetradecenoyl-[acp] => NAD + Myristoyl-ACP  (cytosol)
   Genes: 1590_._236_._peg_._1302

18. Hexanoyl-[acyl-carrier protein]:malonyl-CoA C-acyltransferase(decarboxylating, oxoacyl- and enoyl-reducing) (rxn05326_c), EC 1.3.1.9, 2.3.1.86
   NADH + H+ + (2E)-Hexenoyl-[acp] => NAD + Hexanoyl-ACP  (cytosol)
   Genes: 1590_._236_._peg_._1302